Pathway: Starch and sucrose metabolism - Brucella anthropi ATCC 49188
KEGG pathway oan00500
Organism: Brucella anthropi ATCC 49188 (Prokaryotes > Bacteria > Alphaproteobacteria > Brucella)
Genes are placed on KEGG's reference pathway by orthology. The organism may not use every step.
Class: Metabolism > Carbohydrate metabolism

Reactions
* D-Glucose 1-phosphate => UDP-glucose. UTP + D-Glucose 1-phosphate <=> Diphosphate + UDP-glucose (R00289, EC 2.7.7.9). Catalysed by UTP--glucose-1-phosphate uridylyltransferase: Oant_4272.
* D-Glucose 1-phosphate <=> D-Glucose 6-phosphate (R08639, EC 5.4.2.2). Catalysed by phosphoglucomutase: Oant_0065.
* D-Glucose 1-phosphate => CDP-glucose. CTP + D-Glucose 1-phosphate <=> Diphosphate + CDP-glucose (R00956, EC 2.7.7.33). Catalysed by glucose-1-phosphate cytidylyltransferase: Oant_3391.
* D-Glucose => D-Glucose 6-phosphate. ATP + D-Glucose <=> ADP + D-Glucose 6-phosphate (R00299, EC 2.7.1.2). Catalysed by glucokinase: Oant_1332.
* D-Glucose 6-phosphate <=> D-Fructose 6-phosphate (R00771, EC 5.3.1.9). Catalysed by glucose-6-phosphate isomerase: Oant_0369.
* UDP-glucose + D-Glucose 6-phosphate => alpha,alpha'-Trehalose 6-phosphate. UDP-glucose + alpha-D-Glucose 6-phosphate <=> UDP + alpha,alpha'-Trehalose 6-phosphate (R02737, EC 2.4.1.15). Catalysed by trehalose 6-phosphate synthase: Oant_2713.
* alpha,alpha'-Trehalose 6-phosphate => alpha,alpha-Trehalose. alpha,alpha'-Trehalose 6-phosphate + H2O <=> alpha,alpha-Trehalose + Orthophosphate (R02778, EC 3.1.3.12). Catalysed by trehalose 6-phosphate phosphatase: Oant_2714.
* Cellobiose => D-Glucose. Cellobiose + H2O <=> 2 D-Glucose (R00306, EC 3.2.1.21). Catalysed by beta-glucosidase: Oant_2765.
* Cellodextrin => Cellobiose + D-Glucose. Cellodextrin + (n-2) H2O <=> (n-2) D-Glucose + Cellobiose (R02887, EC 3.2.1.21). Catalysed by beta-glucosidase: Oant_2765.
* D-Fructose => D-Fructose 6-phosphate. ATP + D-Fructose <=> ADP + D-Fructose 6-phosphate (R00760, EC 2.7.1.4). Catalysed by fructokinase: Oant_0129.
* beta-D-Glucoside => D-Glucose. beta-D-Glucoside + H2O <=> D-Glucose + ROH (R03527, EC 3.2.1.21). Catalysed by beta-glucosidase: Oant_2765.
